Lysine biosynthesis in Bifidobacterium scardovii (metagenomic species pangenome msp_0469c)
Subsystem of Gut microbiome atlas model msp_0469c, a genome-scale metabolic model of Bifidobacterium scardovii (metagenomic species pangenome msp_0469c). It holds 11 reactions.
The model file names no subsystems; reactions are grouped by the subsystem or pathway that their identifiers have in BiGG, VMH, KEGG or MetaCyc, so a group may be only a fragment of its pathway.

- H2O + N-acetyl-LL-2,6-diaminopimelate → Acetate + LL-2,6-Diaminopimelate in the cytosol. N6-Acetyl-LL-2,6-diaminoheptanedioate amidohydrolase (EC 3.5.1.47), no gene assigned.
- H2O + N-Succinyl-L-2,6-diaminopimelate ⇌ Succinate + LL-2,6-Diaminopimelate in the cytosol. N-Succinyl-LL-2,6-diaminoheptanedioate amidohydrolase (EC 3.5.1.18), no gene assigned.
- LL-2,6-Diaminopimelate ⇌ meso-2,6-Diaminopimelate in the cytosol. LL-2,6-Diaminoheptanedioate 2-epimerase (EC 5.1.1.7), no gene assigned.
- H+ + meso-2,6-Diaminopimelate → CO2 + L-Lysine in the cytosol. meso-2,6-Diaminoheptanedioate carboxy-lyase (EC 4.1.1.20), no gene assigned.
- ATP + meso-2,6-Diaminopimelate + UDP-N-acetylmuramoyl-L-alanyl-D-glutamate → ADP + Phosphate + H+ + UDP-N-acetylmuramoyl-L-alanyl-D-gamma-glutamyl-meso-2-6-diaminopimelate in the cytosol. UDP-N-acetylmuramoyl-L-alanyl-D-glutamate:meso-2,6- (EC 6.3.2.13), no gene assigned.
- ATP + Ala-Ala + UDP-N-acetylmuramoyl-L-alanyl-D-gamma-glutamyl-meso-2-6-diaminopimelate → ADP + Phosphate + H+ + UDP-N-acetylmuramoyl-L-alanyl-D-glutamyl-6-carboxy-L-lysyl-D-alanyl- D-alanine in the cytosol. UDP-N-acetylmuramoyl-L-alanyl-D-glutamyl-meso-2,6- (EC 6.3.2.10, 6.3.2.15), no gene assigned.
- 2-Oxoglutarate + LL-2,6-Diaminopimelate → H2O + L-Glutamate + H+ + tetrahydrodipicolinate in the cytosol. LL-2,6-diaminoheptanedioate:2-oxoglutarate aminotransferase (EC 2.6.1.83), no gene assigned.
- 2-Oxoglutarate + N-acetyl-LL-2,6-diaminopimelate ⇌ L-Glutamate + L-2-Acetamido-6-oxopimelate in the cytosol. Acetyl-L,L-diaminopimelate aminotransferase (EC 2.6.1.-), no gene assigned.
- H2O + Acetyl-CoA + tetrahydrodipicolinate ⇌ CoA + L-2-Acetamido-6-oxopimelate in the cytosol. Acetyl-CoA:L-2,3,4,5-tetrahydrodipicolinate N2-acetyltransferase (EC 2.3.1.89), no gene assigned.
- NADP + tetrahydrodipicolinate ⇌ NADPH + H+ + Dihydrodipicolinate in the cytosol. 2,3,4,5-Tetrahydrodipicolinate:NADP+ oxidoreductase (EC 1.3.1.26), no gene assigned.
- CoA + N-Succinyl-L-2-amino-6-oxopimelate → H2O + Succinyl-CoA + tetrahydrodipicolinate in the cytosol. Succinyl-CoA:2,3,4,5-tetrahydropyridine-2,6-dicarboxylate (EC 2.3.1.117), no gene assigned.